Transport in Parabacteroides sp. 426-9 (metagenomic species pangenome msp_0155)
Subsystem of Gut microbiome atlas model msp_0155, a genome-scale metabolic model of Parabacteroides sp. 426-9 (metagenomic species pangenome msp_0155). It holds 159 reactions.
The model file names no subsystems; reactions are grouped by the subsystem or pathway that their identifiers have in BiGG, VMH, KEGG or MetaCyc, so a group may be only a fragment of its pathway.

reaction | equation | compartment | EC | gene rule | PMID
rxn13687: cytochrome-c peroxidase | 2 Cytochrome c2+ [cytosol] + 2 H+ [extracellular] + H2O2 [extracellular] → 2 Cytochrome c3+ [cytosol] + 2 H2O [extracellular] | several | 1.11.1.5 | - | -
t_Cl | Cl- [boundary] ⇌ Cl- [cytosol] | several | - | - | -
t_Sulfate | Sulfate [boundary] ⇌ Sulfate [cytosol] | several | - | - | -
t_Cu2+ | Cu2+ [boundary] ⇌ Cu2+ [cytosol] | several | - | - | -
t_Mg | Mg [boundary] ⇌ Mg [cytosol] | several | - | - | -
t_Ca2+ | Ca2+ [boundary] ⇌ Ca2+ [cytosol] | several | - | - | -
t_NH3 | NH3 [boundary] ⇌ NH3 [cytosol] | several | - | - | -
t_H2O | H2O [boundary] ⇌ H2O [cytosol] | several | - | - | -
t_Biomass | Biomass [boundary] ⇌ Biomass [cytosol] | several | - | - | -
t_D-Lactate | D-Lactate [boundary] ⇌ D-Lactate [cytosol] | several | - | - | -
t_Formate | Formate [boundary] ⇌ Formate [cytosol] | several | - | - | -
t_H2 | H2 [boundary] ⇌ H2 [cytosol] | several | - | - | -
t_L-Lactate | L-Lactate [boundary] ⇌ L-Lactate [cytosol] | several | - | - | -
t_Nitrite | Nitrite [boundary] ⇌ Nitrite [cytosol] | several | - | - | -
t_Phosphate | Phosphate [boundary] ⇌ Phosphate [cytosol] | several | - | - | -
t_Propionate | Propionate [boundary] ⇌ Propionate [cytosol] | several | - | - | -
t_O2 | O2 [boundary] ⇌ O2 [cytosol] | several | - | - | -
t_D-Glucose | D-Glucose [boundary] ⇌ D-Glucose [cytosol] | several | - | - | -
t_CO2 | CO2 [boundary] ⇌ CO2 [cytosol] | several | - | - | -
t_Acetate | Acetate [boundary] ⇌ Acetate [cytosol] | several | - | - | -
t_Succinate | Succinate [boundary] ⇌ Succinate [cytosol] | several | - | - | -
t_H2S | H2S [boundary] ⇌ H2S [cytosol] | several | - | - | -
t_Fe2 | Fe2+ [boundary] ⇌ Fe2+ [cytosol] | several | - | - | -
t_fe3 | fe3 [boundary] ⇌ fe3 [cytosol] | several | - | - | -
t_Acetaldehyde | Acetaldehyde [boundary] ⇌ Acetaldehyde [cytosol] | several | - | - | -
t_Adenosine | Adenosine [boundary] ⇌ Adenosine [cytosol] | several | - | - | -
t_AMP | AMP [boundary] ⇌ AMP [cytosol] | several | - | - | -
t_Amylotriose | Amylotriose [boundary] ⇌ Amylotriose [cytosol] | several | - | - | -
t_BIOT | BIOT [boundary] ⇌ BIOT [cytosol] | several | - | - | -
t_Choline | Choline [boundary] ⇌ Choline [cytosol] | several | - | - | -
t_Cytidine | Cytidine [boundary] ⇌ Cytidine [cytosol] | several | - | - | -
t_Cytosine | Cytosine [boundary] ⇌ Cytosine [cytosol] | several | - | - | -
t_DAlanine | D-Alanine [boundary] ⇌ D-Alanine [cytosol] | several | - | - | -
t_Deoxyadenosine | Deoxyadenosine [boundary] ⇌ Deoxyadenosine [cytosol] | several | - | - | -
t_Deoxyguanosine | Deoxyguanosine [boundary] ⇌ Deoxyguanosine [cytosol] | several | - | - | -
t_Deoxyinosine | Deoxyinosine [boundary] ⇌ Deoxyinosine [cytosol] | several | - | - | -
t_Deoxyuridine | Deoxyuridine [boundary] ⇌ Deoxyuridine [cytosol] | several | - | - | -
t_DRibose | D-Ribose [boundary] ⇌ D-Ribose [cytosol] | several | - | - | -
t_DSerine | D-Serine [boundary] ⇌ D-Serine [cytosol] | several | - | - | -
t_GLUM | GLUM [boundary] ⇌ GLUM [cytosol] | several | - | - | -
t_Glycerol | Glycerol [boundary] ⇌ Glycerol [cytosol] | several | - | - | -
t_GSH | GSH [boundary] ⇌ GSH [cytosol] | several | - | - | -
t_Guanine | Guanine [boundary] ⇌ Guanine [cytosol] | several | - | - | -
t_H2S2O3 | H2S2O3 [boundary] ⇌ H2S2O3 [cytosol] | several | - | - | -
t_Heme | Heme [boundary] ⇌ Heme [cytosol] | several | - | - | -
t_Homocysteine | Homocysteine [boundary] ⇌ Homocysteine [cytosol] | several | - | - | -
t_HYXN | HYXN [boundary] ⇌ HYXN [cytosol] | several | - | - | -
t_Inosine | Inosine [boundary] ⇌ Inosine [cytosol] | several | - | - | -
t_LACT | LACT [boundary] ⇌ LACT [cytosol] | several | - | - | -
t_LAlanine | L-Alanine [boundary] ⇌ L-Alanine [cytosol] | several | - | - | -
t_LArabinose | L-Arabinose [boundary] ⇌ L-Arabinose [cytosol] | several | - | - | -
t_LArginine | L-Arginine [boundary] ⇌ L-Arginine [cytosol] | several | - | - | -
t_LAsparagine | L-Asparagine [boundary] ⇌ L-Asparagine [cytosol] | several | - | - | -
t_LAspartate | L-Aspartate [boundary] ⇌ L-Aspartate [cytosol] | several | - | - | -
t_LCysteine | L-Cysteine [boundary] ⇌ L-Cysteine [cytosol] | several | - | - | -
t_LGlutamate | L-Glutamate [boundary] ⇌ L-Glutamate [cytosol] | several | - | - | -
t_LGlutamine | L-Glutamine [boundary] ⇌ L-Glutamine [cytosol] | several | - | - | -
t_LHistidine | L-Histidine [boundary] ⇌ L-Histidine [cytosol] | several | - | - | -
t_LInositol | L-Inositol [boundary] ⇌ L-Inositol [cytosol] | several | - | - | -
t_LIsoleucine | L-Isoleucine [boundary] ⇌ L-Isoleucine [cytosol] | several | - | - | -
t_LLeucine | L-Leucine [boundary] ⇌ L-Leucine [cytosol] | several | - | - | -
t_LLysine | L-Lysine [boundary] ⇌ L-Lysine [cytosol] | several | - | - | -
t_LMethionine | L-Methionine [boundary] ⇌ L-Methionine [cytosol] | several | - | - | -
t_LPhenylalanine | L-Phenylalanine [boundary] ⇌ L-Phenylalanine [cytosol] | several | - | - | -
t_LThreonine | L-Threonine [boundary] ⇌ L-Threonine [cytosol] | several | - | - | -
t_LTryptophan | L-Tryptophan [boundary] ⇌ L-Tryptophan [cytosol] | several | - | - | -
t_LTyrosine | L-Tyrosine [boundary] ⇌ L-Tyrosine [cytosol] | several | - | - | -
t_LValine | L-Valine [boundary] ⇌ L-Valine [cytosol] | several | - | - | -
t_Maltose | Maltose [boundary] ⇌ Maltose [cytosol] | several | - | - | -
t_Niacin | Niacin [boundary] ⇌ Niacin [cytosol] | several | - | - | -
t_Ornithine | Ornithine [boundary] ⇌ Ornithine [cytosol] | several | - | - | -
t_PPi | PPi [boundary] ⇌ PPi [cytosol] | several | - | - | -
t_Pyridoxol | Pyridoxol [boundary] ⇌ Pyridoxol [cytosol] | several | - | - | -
t_XAN | XAN [boundary] ⇌ XAN [cytosol] | several | - | - | -
t_5Deoxyadenosine | 5'-Deoxyadenosine [boundary] ⇌ 5'-Deoxyadenosine [cytosol] | several | - | - | -
t_Acetoacetate | Acetoacetate [boundary] ⇌ Acetoacetate [cytosol] | several | - | - | -
t_Calomide | Calomide [boundary] ⇌ Calomide [cytosol] | several | - | - | -
t_Carnosine | Carnosine [boundary] ⇌ Carnosine [cytosol] | several | - | - | -
t_Cbl | Cbl [boundary] ⇌ Cbl [cytosol] | several | - | - | -
t_Citrate | Citrate [boundary] ⇌ Citrate [cytosol] | several | - | - | -
t_CysGly | Cys-Gly [boundary] ⇌ Cys-Gly [cytosol] | several | - | - | -
t_Glycine | Glycine [boundary] ⇌ Glycine [cytosol] | several | - | - | -
t_Glycolaldehyde | Glycolaldehyde [boundary] ⇌ Glycolaldehyde [cytosol] | several | - | - | -
t_LProline | L-Proline [boundary] ⇌ L-Proline [cytosol] | several | - | - | -
t_Maltohexaose | Maltohexaose [boundary] ⇌ Maltohexaose [cytosol] | several | - | - | -
t_Methanol | Methanol [boundary] ⇌ Methanol [cytosol] | several | - | - | -
t_NAcetylDglucosamine | N-Acetyl-D-glucosamine [boundary] ⇌ N-Acetyl-D-glucosamine [cytosol] | several | - | - | -
t_PM | PM [boundary] ⇌ PM [cytosol] | several | - | - | -
t_Putrescine | Putrescine [boundary] ⇌ Putrescine [cytosol] | several | - | - | -
t_Pyridoxal | Pyridoxal [boundary] ⇌ Pyridoxal [cytosol] | several | - | - | -
t_Riboflavin | Riboflavin [boundary] ⇌ Riboflavin [cytosol] | several | - | - | -
t_Sorbitol | Sorbitol [boundary] ⇌ Sorbitol [cytosol] | several | - | - | -
t_Spermidine | Spermidine [boundary] ⇌ Spermidine [cytosol] | several | - | - | -
t_Sucrose | Sucrose [boundary] ⇌ Sucrose [cytosol] | several | - | - | -
t_Taurine | Taurine [boundary] ⇌ Taurine [cytosol] | several | - | - | -
t_Thiamin | Thiamin [boundary] ⇌ Thiamin [cytosol] | several | - | - | -
t_Thyminose | Thyminose [boundary] ⇌ Thyminose [cytosol] | several | - | - | -
t_Uracil | Uracil [boundary] ⇌ Uracil [cytosol] | several | - | - | -
t_Uridine | Uridine [boundary] ⇌ Uridine [cytosol] | several | - | - | -
t_Mn2+ | Mn2+ [boundary] ⇌ Mn2+ [cytosol] | several | - | - | -
t_Formaldehyde | Formaldehyde [boundary] ⇌ Formaldehyde [cytosol] | several | - | - | -
t_Fumarate | Fumarate [boundary] ⇌ Fumarate [cytosol] | several | - | - | -
t_Oxidized glutathione | Oxidized glutathione [boundary] ⇌ Oxidized glutathione [cytosol] | several | - | - | -
t_Adenine | Adenine [boundary] ⇌ Adenine [cytosol] | several | - | - | -
t_Nicotinamide | Nicotinamide [boundary] ⇌ Nicotinamide [cytosol] | several | - | - | -
t_4-Hydroxybenzoate | 4-Hydroxybenzoate [boundary] ⇌ 4-Hydroxybenzoate [cytosol] | several | - | - | -
t_Co2+ | Co2+ [boundary] ⇌ Co2+ [cytosol] | several | - | - | -
t_D-Glutamate | D-Glutamate [boundary] ⇌ D-Glutamate [cytosol] | several | - | - | -
t_Chorismate | Chorismate [boundary] ⇌ Chorismate [cytosol] | several | - | - | -
t_Folate | Folate [boundary] ⇌ Folate [cytosol] | several | - | - | -
t_N-Acetyl-D-mannosamine | N-Acetyl-D-mannosamine [boundary] ⇌ N-Acetyl-D-mannosamine [cytosol] | several | - | - | -
t_Siroheme | Siroheme [boundary] ⇌ Siroheme [cytosol] | several | - | - | -
t_Selenate | Selenate [boundary] ⇌ Selenate [cytosol] | several | - | - | -
t_Menaquinone 7 | Menaquinone 7 [boundary] ⇌ Menaquinone 7 [cytosol] | several | - | - | -
rxn13727: NADH dehydrogenase (menaquinone-7 & 4 protons) | NADH [cytosol] + 5 H+ [cytosol] + Menaquinone 7 [cytosol] → NAD [cytosol] + mql7 [cytosol] + 4 H+ [extracellularC] | several | 1.6.5.3 | - | -
rxn13735: Nitrite Reductase | 3 mql7 [cytosol] + 2 H+ [extracellular] + Nitrite [extracellular] → 3 Menaquinone 7 [cytosol] + NH3 [extracellular] + 2 H2O [extracellular] | several | 1.7.2.2 | - | -
rxn12665: NADH dehydrogenase (Menaquinone 7 & 2 protons) | NADH [cytosol] + 3 H+ [cytosol] + Menaquinone 7 [cytosol] → NAD [cytosol] + mql7 [cytosol] + 2 H+ [extracellularC] | several | - | - | -
t_2-Demethylmenaquinone 8 | 2-Demethylmenaquinone 8 [boundary] ⇌ 2-Demethylmenaquinone 8 [cytosol] | several | - | - | -
rxn08974: NADH dehydrogenase (demethylmenaquinone-8 & 3 protons) (periplasm) | NADH [cytosol] + 2-Demethylmenaquinone 8 [cytosol] + H+ [extracellularC] → NAD [cytosol] + 2-Demethylmenaquinol 8 [cytosol] | several | 1.6.5.3 | - | -
rxn10124: NADH dehydrogenase (demethylmenaquinone-8 & 2.8 protons) | NADH [cytosol] + 3.8 H+ [cytosol] + 2-Demethylmenaquinone 8 [cytosol] → NAD [cytosol] + 2-Demethylmenaquinol 8 [cytosol] + 2.8 H+ [extracellularC] | several | 1.6.5.3 | - | -
t_Menaquinone 8 | Menaquinone 8 [boundary] ⇌ Menaquinone 8 [cytosol] | several | - | - | -
rxn08973: NADH dehydrogenase (menaquinone-8 & 3 protons) (periplasm) | NADH [cytosol] + 4 H+ [cytosol] + Menaquinone 8 [cytosol] → NAD [cytosol] + Menaquinol 8 [cytosol] + 3 H+ [extracellularC] | several | 1.6.5.3 | - | -
rxn10123: NADH dehydrogenase (menaquinone-8 & 2 protons) | NADH [cytosol] + 3 H+ [cytosol] + Menaquinone 8 [cytosol] → NAD [cytosol] + Menaquinol 8 [cytosol] + 2 H+ [extracellularC] | several | 1.6.5.3 | - | -
t_Ubiquinone-8 | Ubiquinone-8 [boundary] ⇌ Ubiquinone-8 [cytosol] | several | - | - | -
t_2-Oxobutyrate | 2-Oxobutyrate [boundary] ⇌ 2-Oxobutyrate [cytosol] | several | - | - | -
t_3MOP | 3MOP [boundary] ⇌ 3MOP [cytosol] | several | - | - | -
t_ABEE | ABEE [boundary] ⇌ ABEE [cytosol] | several | - | - | -
t_Neu5Ac | Neu5Ac [boundary] ⇌ Neu5Ac [cytosol] | several | - | - | -
t_Glycerol-3-phosphate | Glycerol-3-phosphate [boundary] ⇌ Glycerol-3-phosphate [cytosol] | several | - | - | -
t_H+ | H+ [boundary] ⇌ H+ [cytosol] | several | - | - | -
t_indol | indol [boundary] ⇌ indol [cytosol] | several | - | - | -
t_Nicotinamide ribonucleotide | Nicotinamide ribonucleotide [boundary] ⇌ Nicotinamide ribonucleotide [cytosol] | several | - | - | -
t_PAN | PAN [boundary] ⇌ PAN [cytosol] | several | - | - | -
t_Pyridoxal phosphate | Pyridoxal phosphate [boundary] ⇌ Pyridoxal phosphate [cytosol] | several | - | - | -
t_Zn2+ | Zn2+ [boundary] ⇌ Zn2+ [cytosol] | several | - | - | -
t_1,2-Diacyl-sn-glycerol dioctadecanoyl | 1,2-Diacyl-sn-glycerol dioctadecanoyl [boundary] ⇌ 1,2-Diacyl-sn-glycerol dioctadecanoyl [cytosol] | several | - | - | -
t_meso-2,6-Diaminopimelate | meso-2,6-Diaminopimelate [boundary] ⇌ meso-2,6-Diaminopimelate [cytosol] | several | - | - | -
t_L-Serine | L-Serine [boundary] ⇌ L-Serine [cytosol] | several | - | - | -
t_D-Fructose | D-Fructose [boundary] ⇌ D-Fructose [cytosol] | several | - | - | -
t_D-Mannose | D-Mannose [boundary] ⇌ D-Mannose [cytosol] | several | - | - | -
t_Cholesterol | Cholesterol [boundary] ⇌ Cholesterol [cytosol] | several | - | - | -
t_L-Rhamnose | L-Rhamnose [boundary] ⇌ L-Rhamnose [cytosol] | several | - | - | -
t_beta D-Galactose | beta D-Galactose [boundary] ⇌ beta D-Galactose [cytosol] | several | - | - | -
t_L-Fucose | L-Fucose [boundary] ⇌ L-Fucose [cytosol] | several | - | - | -
t_Arabinan | Arabinan [boundary] ⇌ Arabinan [cytosol] | several | - | - | -
t_Starch | Starch [boundary] ⇌ Starch [cytosol] | several | - | - | -
t_octanoate | octanoate [boundary] ⇌ octanoate [cytosol] | several | - | - | -
t_Melibiose | Melibiose [boundary] ⇌ Melibiose [cytosol] | several | - | - | -
t_Amylose | Amylose [boundary] ⇌ Amylose [cytosol] | several | - | - | -
t_Raffinose_Melitose | Melitose [boundary] ⇌ Melitose [cytosol] | several | - | - | -
t_Isovaleric_acid | Isovaleric acid [boundary] ⇌ Isovaleric acid [cytosol] | several | - | - | -
t_H2O2 | H2O2 [boundary] ⇌ H2O2 [cytosol] | several | - | - | -
rxn08972: NADH dehydrogenase (ubiquinone-8 & 3 protons) (periplasm) | NADH [cytosol] + 4 H+ [cytosol] + Ubiquinone-8 [cytosol] → NAD [cytosol] + Ubiquinol-8 [cytosol] + 3 H+ [extracellularC] | several | 1.6.5.3 | - | -
rxn06111: NADH:ubiquinone oxidoreductase | QH2 [cytosol] → Q [cytosol] + 2 H+ [extracellularC] | several | 1.6.5.3, 1.6.99.3 | - | -
rxn13726: NADH dehydrogenase (ubiquinone-8 & 4 protons) | NADH [cytosol] + 5 H+ [cytosol] + Ubiquinone-8 [cytosol] → NAD [cytosol] + Ubiquinol-8 [cytosol] + 4 H+ [extracellularC] | several | 1.6.5.3 | - | -
rxn10122: NADH dehydrogenase (ubiquinone-8 & 3.5 protons) | NADH [cytosol] + 4.5 H+ [cytosol] + Ubiquinone-8 [cytosol] → NAD [cytosol] + Ubiquinol-8 [cytosol] + 3.5 H+ [extracellularC] | several | 1.6.5.3 | - | -
t_Sulfite | Sulfite [boundary] ⇌ Sulfite [cytosol] | several | - | - | -
rxn13734: Nitrite Reductase | 3 methymenaquinol 7 [cytosol] + 2 H+ [extracellular] + Nitrite [extracellular] → 3 methylmenaquinone 7 [cytosol] + NH3 [extracellular] + 2 H2O [extracellular] | several | 1.7.2.2 | - | -
rxn13729: NADH dehydrogenase (methylmenaquinone-7 & 4 protons) | NADH [cytosol] + 5 H+ [cytosol] + methylmenaquinone 7 [cytosol] → NAD [cytosol] + methymenaquinol 7 [cytosol] + 4 H+ [extracellularC] | several | 1.6.5.3 | - | -